Pyrimidine metabolism - Escherichia coli O7:K1 CE10
KEGG pathway eoc00240
Organism: Escherichia coli O7:K1 CE10 (Prokaryotes > Bacteria > Enterobacteria > Escherichia)
The steps and any description are KEGG's general ones. This genome's genes are matched to them by orthology.
Class: Metabolism > Nucleotide metabolism

[De novo pyrimidine biosynthesis, glutamine (+ PRPP) => UMP (module M00051, complete in this genome)]
1. L-Glutamine => Carbamoyl phosphate. 2 ATP + L-Glutamine + HCO3- + H2O <=> 2 ADP + Orthophosphate + L-Glutamate + Carbamoyl phosphate (R00575, EC 6.3.5.5). Catalysed by carbamoyl-phosphate synthase large subunit: carB (CE10_0034); carbamoyl-phosphate synthase small subunit: carA (CE10_0033).
2. Carbamoyl phosphate => N-Carbamoyl-L-aspartate. Carbamoyl phosphate + L-Aspartate <=> Orthophosphate + N-Carbamoyl-L-aspartate (R01397, EC 2.1.3.2). Catalysed by aspartate carbamoyltransferase catalytic subunit: pyrB (CE10_4992); aspartate carbamoyltransferase regulatory subunit: pyrI (CE10_4991).
3. N-Carbamoyl-L-aspartate <=> (S)-Dihydroorotate. (S)-Dihydroorotate + H2O <=> N-Carbamoyl-L-aspartate (R01993, EC 3.5.2.3). Catalysed by dihydroorotase: pyrC (CE10_1141).
4. (S)-Dihydroorotate <=> Orotate. (S)-Dihydroorotate + Quinone <=> Orotate + Hydroquinone (R01868, EC 1.3.5.2). Catalysed by dihydroorotate dehydrogenase: pyrD (CE10_0973).
5. Orotate + 5-Phospho-alpha-D-ribose 1-diphosphate <=> Orotidine 5'-phosphate. Orotidine 5'-phosphate + Diphosphate <=> Orotate + 5-Phospho-alpha-D-ribose 1-diphosphate (R01870, EC 2.4.2.10). Catalysed by orotate phosphoribosyltransferase: pyrE (CE10_4200).
6. Orotidine 5'-phosphate => UMP. Orotidine 5'-phosphate <=> UMP + CO2 (R00965, EC 4.1.1.23). Catalysed by orotidine-5'-phosphate decarboxylase: pyrF (CE10_1524).

[Pyrimidine deoxyribonucleotide biosynthesis, UDP => dTTP (module M00938, complete in this genome)]
1. UDP => dUDP. dUDP + Thioredoxin disulfide + H2O <=> Thioredoxin + UDP (R02018, EC 1.17.4.1). Catalysed by ribonucleoside-diphosphate reductase alpha chain: nrdA (CE10_2611), nrdE (CE10_3096); ribonucleoside-diphosphate reductase beta chain: nrdB (CE10_2612), nrdF (CE10_3097).
2. dUDP <=> dUTP. ATP + dUDP <=> ADP + dUTP (R02331, EC 2.7.4.6). Catalysed by nucleoside-diphosphate kinase: ndk (CE10_2948).
3. dUTP => dUMP. dUTP + H2O <=> dUMP + Diphosphate (R02100, EC 3.6.1.23). Catalysed by dUTP diphosphatase: dut (CE10_4197).
4. dUMP => dTMP. dUMP + 5,10-Methylenetetrahydrofolate <=> Dihydrofolate + dTMP (R02101, EC 2.1.1.45). Catalysed by thymidylate synthase: thyA (CE10_3254).
5. dTMP => dTDP. ATP + dTMP <=> ADP + dTDP (R02094, EC 2.7.4.9). Catalysed by dTMP kinase: tmk (CE10_1178).
6. dTDP <=> dTTP. ATP + dTDP <=> ADP + dTTP (R02093, EC 2.7.4.6). Catalysed by nucleoside-diphosphate kinase: ndk.

[Pyrimidine ribonucleotide biosynthesis, UMP => UDP/UTP,CDP/CTP (module M00052, complete in this genome)]
1. UMP <=> UDP. ATP + UMP <=> ADP + UDP (R00158, EC 2.7.4.22). Catalysed by uridylate kinase: pyrH (CE10_0173).
2. UDP <=> UTP. ATP + UDP <=> ADP + UTP (R00156, EC 2.7.4.6). Catalysed by nucleoside-diphosphate kinase: ndk.
3. UTP => CTP. ATP + UTP + Ammonia <=> ADP + Orthophosphate + CTP (R00571, EC 6.3.4.2). Catalysed by CTP synthase: pyrG (CE10_3204). Alternatively: ATP + UTP + L-Glutamine + H2O <=> ADP + Orthophosphate + CTP + L-Glutamate (R00573, EC 6.3.4.2). Catalysed by CTP synthase: pyrG.
4. CTP <=> CDP. ATP + CDP <=> ADP + CTP (R00570, EC 2.7.4.6). Catalysed by nucleoside-diphosphate kinase: ndk.

[Pyrimidine degradation, uracil => 3-hydroxypropanoate (module M00939, complete in this genome)]
1. Uracil => (Z)-3-Ureidoacrylate peracid. Uracil + Reduced FMN + Oxygen <=> (Z)-3-Ureidoacrylate peracid + FMN (R09936, EC 1.14.99.46). Catalysed by pyrimidine oxygenase: rutA (CE10_1090); flavin reductase: rutF (CE10_1085).
2. (Z)-3-Ureidoacrylate peracid => (Z)-3-Peroxyaminoacrylate. (Z)-3-Ureidoacrylate peracid + H2O <=> (Z)-3-Peroxyaminoacrylate + Carbamate (R09947, EC 3.5.1.110). Catalysed by ureidoacrylate peracid hydrolase: rutB (CE10_1089).
3. (Z)-3-Peroxyaminoacrylate <=> Aminoacrylate (R09982). Catalysed by aminoacrylate peracid reductase: rutC (CE10_1088).
4. Aminoacrylate => 3-Oxopropanoate. Aminoacrylate + H2O <=> 3-Oxopropanoate + Ammonia (R09983, EC 3.5.1.-). Catalysed by aminoacrylate hydrolase: rutD (CE10_1087).
5. 3-Oxopropanoate => 3-Hydroxypropanoate. 3-Hydroxypropanoate + NADP+ <=> 3-Oxopropanoate + NADPH + H+ (R09289, EC 1.1.1.-). Catalysed by 3-hydroxypropanoate dehydrogenase: rutE (CE10_1086); 3-hydroxy acid dehydrogenase / malonic semialdehyde reductase: ydfG (CE10_1775).

[Deoxyribonucleotide biosynthesis, ADP/GDP/CDP/UDP => dATP/dGTP/dCTP/dUTP (module M00053, complete in this genome)]
1. ADP => dADP. dADP + Thioredoxin disulfide + H2O <=> Thioredoxin + ADP (R02017, EC 1.17.4.1). Catalysed by ribonucleoside-diphosphate reductase alpha chain: nrdA, nrdE; ribonucleoside-diphosphate reductase beta chain: nrdB, nrdF.
2. dADP => dATP. ATP + dADP <=> ADP + dATP (R01137, EC 2.7.4.6). Catalysed by nucleoside-diphosphate kinase: ndk.
3. New starting compound: GDP => dGDP. dGDP + Thioredoxin disulfide + H2O <=> GDP + Thioredoxin (R02019, EC 1.17.4.1). Catalysed by ribonucleoside-diphosphate reductase alpha chain: nrdA, nrdE; ribonucleoside-diphosphate reductase beta chain: nrdB, nrdF.
4. dGDP => dGTP. ATP + dGDP <=> ADP + dGTP (R01857, EC 2.7.4.6). Catalysed by nucleoside-diphosphate kinase: ndk.
5. New starting compound: CDP => dCDP. dCDP + Thioredoxin disulfide + H2O <=> Thioredoxin + CDP (R02024, EC 1.17.4.1). Catalysed by ribonucleoside-diphosphate reductase alpha chain: nrdA, nrdE; ribonucleoside-diphosphate reductase beta chain: nrdB, nrdF.
6. dCDP <=> dCTP. ATP + dCDP <=> ADP + dCTP (R02326, EC 2.7.4.6). Catalysed by nucleoside-diphosphate kinase: ndk.
7. New starting compound: UDP => dUDP. Reaction R02018 (nrdA, nrdE, nrdB, nrdF), as in step 1 of module M00938.
8. dUDP <=> dUTP. Reaction R02331 (ndk), as in step 2 of module M00938.

[Pyrimidine degradation, uracil => beta-alanine, thymine => 3-aminoisobutanoate (module M00046, partly present)]
1. Uracil <=> 5,6-Dihydrouracil. 5,6-Dihydrouracil + NAD+ <=> Uracil + NADH + H+ (R00977, EC 1.3.1.1). Catalysed by dihydropyrimidine dehydrogenase (NAD+) subunit PreT: yeiT (CE10_2517); dihydropyrimidine dehydrogenase (NAD+) subunit PreA: yeiA (CE10_2518).
2. 5,6-Dihydrouracil <=> 3-Ureidopropionate. 5,6-Dihydrouracil + H2O <=> 3-Ureidopropionate (R02269, EC 3.5.2.2). Catalysed by dihydropyrimidinase: hyuA (CE10_3312).
3. 3-Ureidopropionate => beta-Alanine. Reaction R00905. No gene is listed for this step.
4. New starting compound: Thymine <=> (R)-5,6-Dihydrothymine. (R)-5,6-Dihydrothymine + NAD+ <=> Thymine + NADH + H+ (R11026, EC 1.3.1.1). Catalysed by dihydropyrimidine dehydrogenase (NAD+) subunit PreT: yeiT; dihydropyrimidine dehydrogenase (NAD+) subunit PreA: yeiA.
5. (R)-5,6-Dihydrothymine <=> (R)-3-Ureidoisobutyrate. (R)-5,6-Dihydrothymine + H2O <=> (R)-3-Ureidoisobutyrate (R03055, EC 3.5.2.2). Catalysed by dihydropyrimidinase: hyuA.
6. (R)-3-Ureidoisobutyrate => (R)-3-Amino-2-methylpropanoate. Reaction R04666. No gene is listed for this step.

[Further reactions]
* Uracil => UMP. UMP + Diphosphate <=> Uracil + 5-Phospho-alpha-D-ribose 1-diphosphate (R00966, EC 2.4.2.9). Catalysed by uracil phosphoribosyltransferase: upp (CE10_2873).
* UMP => Uridine. UMP + H2O <=> Uridine + Orthophosphate (R00963, EC 3.1.3.5, 3.1.3.-). Catalysed by 5'-nucleotidase: nagD (CE10_0663); 5'/3'-nucleotidase: surE (CE10_3169); pyrimidine 5'-nucleotidase: yjjG (CE10_5120); 5'-nucleotidase / UDP-sugar diphosphatase: ushA (CE10_0452).
* Uridine => UMP. ATP + Uridine <=> ADP + UMP (R00964, EC 2.7.1.48). Catalysed by uridine kinase: udk (CE10_2385).
* Uracil <=> Pseudouridine 5'-phosphate. Uracil + D-Ribose 5-phosphate <=> Pseudouridine 5'-phosphate + H2O (R01055, EC 4.2.1.70). Catalysed by pseudouridylate synthase: psuG (CE10_2537), CE10_4264.
* UMP => Uracil. UMP + H2O <=> Uracil + D-Ribose 5-phosphate (R12955, EC 3.2.2.10). Catalysed by pyrimidine/purine-5'-nucleotide nucleosidase: ygdH (CE10_3221).
* Uridine => UMP. UTP + Uridine <=> UDP + UMP (R00967). Catalysed by uridine kinase: udk.
* Uridine => UMP. GTP + Uridine <=> GDP + UMP (R00968, EC 2.7.1.48). Catalysed by uridine kinase: udk.
* Uridine => UMP. ITP + Uridine <=> IDP + UMP (R00970). Catalysed by uridine kinase: udk.
* Uridine => Uracil. Uridine + H2O <=> Uracil + D-Ribose (R01080, EC 3.2.2.8). Catalysed by pyrimidine-specific ribonucleoside hydrolase: rihA (CE10_0642); ribosylpyrimidine nucleosidase: rihB (CE10_2534); non-specific riboncleoside hydrolase: rihC (CE10_0031).
* Uridine <=> Uracil. Uridine + Orthophosphate <=> Uracil + alpha-D-Ribose 1-phosphate (R01876, EC 2.4.2.2, 2.4.2.3). Catalysed by uridine phosphorylase: udp (CE10_4486); purine/pyrimidine-nucleoside phosphorylase: yaiE (CE10_0354).
* Uridine => UMP. dGTP + Uridine <=> dGDP + UMP (R01880). Catalysed by uridine kinase: udk.
* Uridine => UMP. dTTP + Uridine <=> dTDP + UMP (R02097). Catalysed by uridine kinase: udk.
* Uridine => UMP. dCTP + Uridine <=> dCDP + UMP (R02327). Catalysed by uridine kinase: udk.
* Uridine => UMP. dUTP + Uridine <=> dUDP + UMP (R02332). Catalysed by uridine kinase: udk.
* dUMP => dUDP. ATP + dUMP <=> ADP + dUDP (R02098, EC 2.7.4.9). Catalysed by dTMP kinase: tmk.
* dUMP => Deoxyuridine. dUMP + H2O <=> Deoxyuridine + Orthophosphate (R02102, EC 3.1.3.5, 3.1.3.89, 3.1.3.-). Catalysed by 5'-nucleotidase: nagD; 5'/3'-nucleotidase: surE; 5'-nucleotidase: yfdR (CE10_5126); 5'-deoxynucleotidase: yfbR (CE10_2673); pyrimidine 5'-nucleotidase: yjjG; 5'-nucleotidase / UDP-sugar diphosphatase: ushA.
* Deoxyuridine => dUMP. ATP + Deoxyuridine <=> ADP + dUMP (R02099, EC 2.7.1.21). Catalysed by thymidine kinase: tdk (CE10_1416).
* Deoxyuridine <=> Uracil. Deoxyuridine + Orthophosphate <=> Uracil + 2-Deoxy-D-ribose 1-phosphate (R02484, EC 2.4.2.3, 2.4.2.4). Catalysed by uridine phosphorylase: udp; thymidine phosphorylase: deoA (CE10_5187).
* dTMP => Thymidine. dTMP + H2O <=> Thymidine + Orthophosphate (R01569, EC 3.1.3.5, 3.1.3.89, 3.1.3.-). Catalysed by 5'-nucleotidase: nagD; 5'/3'-nucleotidase: surE; 5'-nucleotidase: yfdR; 5'-deoxynucleotidase: yfbR; pyrimidine 5'-nucleotidase: yjjG; 5'-nucleotidase / UDP-sugar diphosphatase: ushA.
* Thymidine => dTMP. ATP + Thymidine <=> ADP + dTMP (R01567, EC 2.7.1.21). Catalysed by thymidine kinase: tdk.
* dTMP => Thymine. dTMP + H2O <=> Thymine + 2-Deoxy-D-ribose 1-phosphate (R12956, EC 3.2.2.10). Catalysed by pyrimidine/purine-5'-nucleotide nucleosidase: ygdH.
* Thymidine <=> Thymine + 2-Deoxy-D-ribose 1-phosphate. Thymidine + Orthophosphate <=> Thymine + 2-Deoxy-D-ribose 1-phosphate (R01570, EC 2.4.2.2, 2.4.2.4). Catalysed by thymidine phosphorylase: deoA; purine/pyrimidine-nucleoside phosphorylase: yaiE.
* dTTP => dTMP. dTTP + H2O <=> dTMP + Diphosphate (R11323, EC 3.6.1.9, 3.6.1.-). Catalysed by nucleoside triphosphate diphosphatase: mazG (CE10_3205); nucleoside triphosphate pyrophosphatase: yhdE (CE10_3774).
* Ureidoacrylate => Aminoacrylate + Carbamate. Ureidoacrylate + H2O <=> Aminoacrylate + Carbamate (R09980, EC 3.5.1.110). Catalysed by ureidoacrylate peracid hydrolase: rutB.
* UTP => UMP. UTP + H2O <=> UMP + Diphosphate (R00662, EC 3.6.1.9, 3.6.1.-). Catalysed by nucleoside triphosphate diphosphatase: mazG; nucleoside triphosphate pyrophosphatase: yhdE; UTP pyrophosphatase: ygjP (CE10_3614).
* UTP => dUTP. UTP + Formate <=> dUTP + CO2 + H2O (R11635, EC 1.1.98.6). Catalysed by ribonucleoside-triphosphate reductase (formate): nrdD (CE10_4984).
* CTP => CMP. CTP + H2O <=> CMP + Diphosphate (R00515, EC 3.6.1.65, 3.6.1.9, 3.6.1.-). Catalysed by nucleoside triphosphate diphosphatase: mazG; nucleoside triphosphate pyrophosphatase: yhdE; (d)CTP diphosphatase: nudG (CE10_2039).
* CMP => Cytosine. CMP + H2O <=> Cytosine + D-Ribose 5-phosphate (R00510, EC 3.2.2.10). Catalysed by pyrimidine/purine-5'-nucleotide nucleosidase: ygdH.
* Cytosine => Uracil. Cytosine + H2O <=> Uracil + Ammonia (R00974, EC 3.5.4.1). Catalysed by cytosine/creatinine deaminase: codA (CE10_0305).
* Cytosine <=> Cytidine. Cytidine + Orthophosphate <=> Cytosine + alpha-D-Ribose 1-phosphate (R02296, EC 2.4.2.2). Catalysed by purine/pyrimidine-nucleoside phosphorylase: yaiE.
* Cytidine => CMP. ATP + Cytidine <=> ADP + CMP (R00513, EC 2.7.1.48). Catalysed by uridine kinase: udk.
* CMP => Cytidine. CMP + H2O <=> Cytidine + Orthophosphate (R00511, EC 3.1.3.5, 3.1.3.-). Catalysed by 5'-nucleotidase: nagD; 5'/3'-nucleotidase: surE; pyrimidine 5'-nucleotidase: yjjG; 5'-nucleotidase / UDP-sugar diphosphatase: ushA.
* Cytidine => CMP. UTP + Cytidine <=> UDP + CMP (R00516). Catalysed by uridine kinase: udk.
* CMP <=> CDP. ATP + CMP <=> ADP + CDP (R00512, EC 2.7.4.25). Catalysed by CMP/dCMP kinase: cmk (CE10_0938).
* dCTP => dCMP. dCTP + H2O <=> dCMP + Diphosphate (R01668, EC 3.6.1.65). Catalysed by (d)CTP diphosphatase: nudG.
* dCMP => Deoxycytidine. dCMP + H2O <=> Deoxycytidine + Orthophosphate (R01664, EC 3.1.3.5, 3.1.3.89, 3.1.3.-). Catalysed by 5'-nucleotidase: nagD; 5'/3'-nucleotidase: surE; 5'-nucleotidase: yfdR; 5'-deoxynucleotidase: yfbR; pyrimidine 5'-nucleotidase: yjjG; 5'-nucleotidase / UDP-sugar diphosphatase: ushA.
* dCMP <=> dCDP. ATP + dCMP <=> ADP + dCDP (R01665, EC 2.7.4.25). Catalysed by CMP/dCMP kinase: cmk.
* 2'-Deoxy-5-hydroxymethylcytidine-5'-diphosphate => 2'-Deoxy-5-hydroxymethylcytidine-5'-triphosphate. 2'-Deoxy-5-hydroxymethylcytidine-5'-diphosphate + ATP <=> 2'-Deoxy-5-hydroxymethylcytidine-5'-triphosphate + ADP (R00139, EC 2.7.4.6). Catalysed by nucleoside-diphosphate kinase: ndk.
* Deoxycytidine => Deoxyuridine. Deoxycytidine + H2O <=> Deoxyuridine + Ammonia (R02485, EC 3.5.4.5). Catalysed by cytidine deaminase: cdd (CE10_2514).
* dCTP => dUTP. dCTP + H2O <=> dUTP + Ammonia (R02325, EC 3.5.4.13). Catalysed by dCTP deaminase: dcd (CE10_2384).
* Cytidine => CMP. GTP + Cytidine <=> GDP + CMP (R00517, EC 2.7.1.48). Catalysed by uridine kinase: udk.
* Cytidine => CMP. dATP + Cytidine <=> dADP + CMP (R01548). Catalysed by uridine kinase: udk.
* Cytidine => Uridine. Cytidine + H2O <=> Uridine + Ammonia (R01878, EC 3.5.4.5). Catalysed by cytidine deaminase: cdd.
* Cytidine => CMP. dGTP + Cytidine <=> dGDP + CMP (R02091). Catalysed by uridine kinase: udk.
* Cytidine => Cytosine. Cytidine + H2O <=> Cytosine + D-Ribose (R02137, EC 3.2.2.8). Catalysed by pyrimidine-specific ribonucleoside hydrolase: rihA; ribosylpyrimidine nucleosidase: rihB; non-specific riboncleoside hydrolase: rihC.
* Cytidine => CMP. dCTP + Cytidine <=> dCDP + CMP (R02371). Catalysed by uridine kinase: udk.
* Cytidine => CMP. dUTP + Cytidine <=> dUDP + CMP (R02372). Catalysed by uridine kinase: udk.
* CTP => dCTP. CTP + Formate <=> dCTP + CO2 + H2O (R11636, EC 1.1.98.6). Catalysed by ribonucleoside-triphosphate reductase (formate): nrdD.
* 5-Methylcytosine => Thymine. 5-Methylcytosine + H2O <=> Thymine + Ammonia (R01411, EC 3.5.4.1). Catalysed by cytosine/creatinine deaminase: codA.
* Pseudouridine => Pseudouridine 5'-phosphate. ATP + Pseudouridine <=> ADP + Pseudouridine 5'-phosphate (R03315, EC 2.7.1.83). Catalysed by pseudouridine kinase: psuK (CE10_2538), CE10_4265.
* 2',3'-Cyclic UMP => 3'-UMP. 2',3'-Cyclic UMP + H2O <=> 3'-UMP (R03538, EC 3.1.4.16). Catalysed by 2',3'-cyclic-nucleotide 2'-phosphodiesterase / 3'-nucleotidase: cpdB (CE10_4959).
* 3'-UMP => Uridine. 3'-UMP + H2O <=> Uridine + Orthophosphate (R01877, EC 3.1.3.6). Catalysed by 2',3'-cyclic-nucleotide 2'-phosphodiesterase / 3'-nucleotidase: cpdB; 5'/3'-nucleotidase: surE.
* 2',3'-Cyclic CMP => 3'-CMP. 2',3'-Cyclic CMP + H2O <=> 3'-CMP (R03929, EC 3.1.4.16). Catalysed by 2',3'-cyclic-nucleotide 2'-phosphodiesterase / 3'-nucleotidase: cpdB.
* 3'-CMP => Cytidine. 3'-CMP + H2O <=> Cytidine + Orthophosphate (R02370, EC 3.1.3.6). Catalysed by 2',3'-cyclic-nucleotide 2'-phosphodiesterase / 3'-nucleotidase: cpdB; 5'/3'-nucleotidase: surE.

[Compounds on the reference map, across all species]
UDP; DNA; RNA; CMP; CTP; L-Glutamine; UTP; Urea; beta-Alanine; UMP; Uracil; CDP; 5-Phospho-alpha-D-ribose 1-diphosphate; Carbamoyl phosphate; Thymine; Thymidine; 3-Oxopropanoate; dCMP; Orotate; Uridine; (S)-Dihydroorotate; dTDP; dTMP; dUMP; Cytosine; Malonate; 5,6-Dihydrouracil; N-Carbamoyl-L-aspartate; dCTP; dTTP; dUTP; Cytidine; Deoxyuridine; 2-Deoxy-D-ribose 1-phosphate; dCDP; Barbiturate; Deoxycytidine; 3',5'-Cyclic CMP; 3-Hydroxypropanoate; Orotidine 5'-phosphate; Pseudouridine 5'-phosphate; (R)-3-Amino-2-methylpropanoate; dUDP; 3'-UMP; Carbamate; Pseudouridine; Methylmalonate; 2',3'-Cyclic CMP; 2',3'-Cyclic UMP; 5-Methylcytosine; 3-Ureidopropionate; 5-Hydroxymethyldeoxycytidylate; 5-Methylbarbiturate; 3'-CMP; P1,P4-Bis(5'-uridyl) tetraphosphate; 2'-Deoxy-5-hydroxymethylcytidine-5'-diphosphate; 2'-Deoxy-5-hydroxymethylcytidine-5'-triphosphate; 3-Oxo-3-ureidopropanoate; (Z)-3-Ureidoacrylate peracid; (Z)-3-Peroxyaminoacrylate; Aminoacrylate; Ureidoacrylate; 3-Oxo-3-ureidoisobutyrate; (R)-5,6-Dihydrothymine; (R)-3-Ureidoisobutyrate; 3',5'-Cyclic UMP

[Modules complete in this genome]
* De novo pyrimidine biosynthesis, glutamine (+ PRPP) => UMP (M00051)
* Pyrimidine ribonucleotide biosynthesis, UMP => UDP/UTP,CDP/CTP (M00052)
* Deoxyribonucleotide biosynthesis, ADP/GDP/CDP/UDP => dATP/dGTP/dCTP/dUTP (M00053)
* Pyrimidine deoxyribonucleotide biosynthesis, UDP => dTTP (M00938)
* Pyrimidine degradation, uracil => 3-hydroxypropanoate (M00939)

[Related pathways]
* Pentose phosphate pathway; Arginine biosynthesis; Alanine, aspartate and glutamate metabolism; Valine, leucine and isoleucine degradation; beta-Alanine metabolism
